Organism: Saccharomyces cerevisiae
Category: Metabolite Pathway / Metabolic

Summary:
The biosynthesis of cardiolipin (CL) begins in the endoplasmic reticulum. Glycerone phosphate interacts with an NADPH resulting in the release of NADP and glycerol 3-phosphate. Glycerol 3-phosphate reacts with glycerol-3-phosphate O-acyltransferase resulting in the release of 1-acyl-sn-glycerol 3-phosphate (lysophosphatidic acid or LysoPA). The resulting compound reacts with an acyl-CoA via lysophosphatidate acyltransferase, resulting in the release of a phosphatidic acid (PA or 1,2-diacyl-sn-glycerol 3-phosphate). Phosphatidic acid is transported to the mitochondrial outer membrane. Once in, it gets transported into the mitochondrial inner membrane. The phosphatidic acid reacts with cytidine triphosphate through a phosphatidate cytidyltransferase resulting in the release of a CDP-diacylglycerol (CDP-DG). The resulting compound reacts with a glycerol 3-phosphate through a CDP-diacylglycerol-glycerol-3-phosphate 3-phosphatidyltransferase resulting in the release of cytidine monophosphate and phosphatidylglycerophosphate (PGP). PGP reacts with phosphatidylglycerophosphatase GEP4 resulting in the release of phosphatidylglycerol (PG). PG reacts with a CDP-DG through a cardiolipin synthase resulting in the release of CL and cytidine monophosphate. Cardiolipin remodelling begins with the removal of an acyl chain to form 1-monolysocardiolipin (1-MLCL) via the lipase Cld1p. This is followed by the enzyme Taz1p transferring an acyl chain from a phospholipid (e.g. phosphatidylcholine) to reform cardiolipin.

Proteins:
Glycerol-3-phosphate O-acyltransferase 2 (GPT2, P36148); Glycerol-3-phosphate O-acyltransferase 1 (SCT1, P32784); acyl-CoA:lyso-phospholipid acyltransferase (ALE1, Q08548); Probable 1-acyl-sn-glycerol-3-phosphate acyltransferase (SLC1, P33333); Lipase 4 (TGL4, P36165); Lysophosphatidic acid:oleoyl-CoA acyltransferase 1 (LOA1, Q06508); Lipase 5 (TGL5, Q12043); CDP-diacylglycerol--glycerol-3-phosphate 3-phosphatidyltransferase (PGS1, P25578); Phosphatidate cytidylyltransferase, mitochondrial (TAM41, P53230); Phosphatidylglycerophosphatase GEP4, mitochondrial (GEP4, P38812); Protein UPS1, mitochondrial (UPS1, Q05776); Mitochondrial distribution and morphology protein 34 (MDM34, P53083); Phosphatidate cytidylyltransferase (CDS1, P38221); Mitochondrial distribution and morphology protein 35 (MDM35, O60200); Maintenance of mitochondrial morphology protein 1 (MMM1, P41800); Mitochondrial distribution and morphology protein 10 (MDM10, P18409); Mitochondrial distribution and morphology protein 12 (MDM12, Q92328); Cardiolipin synthase (CMP-forming) (CRD1, Q07560); lipase Cldp1 (CENPK1137D_3078, N1P9W4); transacylase Taz1p (CENPK1137D_1833, N1NWI7)

Metabolites:
(2E)-Hexadecenoyl-CoA; 1-MLCL(0:0/10:0/14:1(9Z)/16:1(9Z)); 1-palmitoylglycerol 3-phosphate; 2-MLCL(10:0/14:1(9Z)/16:1(9Z)/0:0); CDP-DG(10:0/14:1(9Z)); CDP-DG(16:1(9Z)/26:0); CL(10:0/14:1(9Z)/16:1(9Z)/26:0); Coenzyme A; Cytidine monophosphate; Cytidine triphosphate; Glycerol 3-phosphate; Glycerone phosphate; Hydrogen Ion; NADP; NADPH; PA(10:0/14:1(9Z)); PG(16:0/16:0); PGP(16:0/16:0); Palmityl-CoA; Phosphate; Pyrophosphate; Water

Reactions:
1. Hydrogen Ion + Glycerone phosphate + NADPH => NADP + Glycerol 3-phosphate
2. (2E)-Hexadecenoyl-CoA + Glycerol 3-phosphate => Coenzyme A + 1-palmitoylglycerol 3-phosphate; catalysed by Glycerol-3-phosphate O-acyltransferase (GPT2, SCT1)
3. Palmityl-CoA + 1-palmitoylglycerol 3-phosphate => Coenzyme A + PA(10:0/14:1(9Z)); catalysed by oleoyl-CoA: lysophosphatidate acyltransferase (LOA1, ALE1, TGL4, SLC1, TGL5)
4. Transport: PA(10:0/14:1(9Z)) [Endoplasmic Reticulum] => PA(10:0/14:1(9Z)) [Mitochondrial Outer Membrane]; transporter: ERMES COMPLEX (MMM1, MDM12, MDM10, MDM34)
5. Transport: PA(10:0/14:1(9Z)) [Mitochondrial Outer Membrane] => PA(10:0/14:1(9Z)) [Inner Membrane]; transporter: Ups1/Mdm35p heterodimer (UPS1, MDM35)
6. Cytidine triphosphate + PA(10:0/14:1(9Z)) + Hydrogen Ion => CDP-DG(10:0/14:1(9Z)) + Pyrophosphate; catalysed by Phosphatidate cytidylyltransferase (CDS1, TAM41); EC 2.7.7.41
7. CDP-DG(10:0/14:1(9Z)) + Glycerol 3-phosphate => Cytidine monophosphate + PGP(16:0/16:0) + Hydrogen Ion; catalysed by CDP-diacylglycerol--glycerol-3-phosphate 3-phosphatidyltransferase (PGS1); EC 2.7.8.5
8. Water + PGP(16:0/16:0) => PG(16:0/16:0) + Phosphate; catalysed by Phosphatidylglycerophosphatase GEP4, mitochondrial (GEP4); EC 3.1.3.27
9. PG(16:0/16:0) + CDP-DG(16:1(9Z)/26:0) => Cytidine monophosphate + CL(10:0/14:1(9Z)/16:1(9Z)/26:0) + Hydrogen Ion; catalysed by Cardiolipin synthase (CMP-forming) (CRD1); EC 2.7.8.41
10. CL(10:0/14:1(9Z)/16:1(9Z)/26:0) => CL(10:0/14:1(9Z)/16:1(9Z)/26:0) (the change is not specified)
11. CL(10:0/14:1(9Z)/16:1(9Z)/26:0) => 1-MLCL(0:0/10:0/14:1(9Z)/16:1(9Z)); catalysed by lipase Cldp1 (CENPK1137D_3078)
12. 1-MLCL(0:0/10:0/14:1(9Z)/16:1(9Z)) => 2-MLCL(10:0/14:1(9Z)/16:1(9Z)/0:0)
13. 2-MLCL(10:0/14:1(9Z)/16:1(9Z)/0:0) => 2-MLCL(10:0/14:1(9Z)/16:1(9Z)/0:0) (the change is not specified)
14. 2-MLCL(10:0/14:1(9Z)/16:1(9Z)/0:0) => CL(10:0/14:1(9Z)/16:1(9Z)/26:0); catalysed by transacylase Taz1p (CENPK1137D_1833)

References:
PMID 8196651, PMID 7961476, PMID 15210723, PMID 7476212, PMID 8789261, PMID 9169874, PMID 11544256, PMID 8196765, PMID 24374639, PMID 7608137, PMID 1332308, PMID 8972579, PMID 8203164

Pathway: Cardiolipin Biosynthesis CL(10:0/14:1(9Z)/16:1(9Z)/26:0) (SMP0003808, PW004606)